One subsystem of AGORA2 Escherichia coli DEC12C, a genome-scale metabolic model of Escherichia coli DEC12C, version 2.01: 16 reactions and 28 genes.

reaction | equation | compartment | EC | gene rule | PMID
N-Acetylneuraminate lyase | N-acetylneuraminate -> N-acetyl-D-mannosamine + Pyruvate | cytosol | 4.1.3.3 | (BC87_RS05885 or WP_000224705.1) or (BC87_RS05885 or WP_000224705.1) | -
N-Acetyl-D-Mannosamine Kinase | N-acetyl-D-mannosamine + ATP -> N-acetyl-D-mannosamine 6-phosphate(2-) + ADP + H+ | cytosol | 2.7.1.60 | WP_000209026.1 or BC87_RS05900 | -
N-acetylmannosamine 6-phosphate epimerase | N-acetyl-D-mannosamine 6-phosphate(2-) <-> N-acetyl-D-glucosamine 6-phosphate(2-) | cytosol | 5.1.3.9 | BC87_RS05895 | -
Phosphoacetylglucosamine Mutase | N-acetyl-D-glucosamine 6-phosphate(2-) <-> N-Acetyl-D-glucosamine 1-phosphate | cytosol | 5.4.2.3 | WP_000816471.1 or WP_000090613.1 or BC87_RS00130 | -
UDP-N-Acetylglucosamine Diphosphorylase | N-Acetyl-D-glucosamine 1-phosphate + H+ + UTP -> Diphosphate + UDP-N-acetyl-alpha-D-glucosamine(2-) | cytosol | 2.7.7.23 | 868193.3.4995_5_4.peg | -
UDP-N-acetylglucosamine 2-epimerase | UDP-N-acetyl-alpha-D-glucosamine(2-) <-> UDP-N-acetyl-D-mannosamine | cytosol | 5.1.3.14 | WP_000866672.1 or BC87_RS03025 | -
UDP-N-acetyl-D-mannosamine oxidoreductase | H2O + 2 NAD+ + UDP-N-acetyl-D-mannosamine -> 3 H+ + 2 NADH + UDP-N-acetyl-D-mannosaminouronate | cytosol | 1.1.1.336 | WP_000006625.1 or BC87_RS03020 | -
UDP-N-acetyl-D-glucosamine 2-epimerase (Hydrolysis) | H2O + UDP-N-acetyl-alpha-D-glucosamine(2-) <-> N-acetyl-D-mannosamine + H+ + UDP | cytosol | 3.2.1.183, 5.1.3.14, 5.1.3.7 | BC87_RS03025 or WP_000866672.1 | -
UDP-N-Acetylglucosamine 4-Epimerase | UDP-N-acetyl-alpha-D-glucosamine(2-) <-> UDP-N-acetyl-D-galactosamine(2-) | cytosol | 5.1.3.7 | BC87_RS19280 or (WP_001265443.1 or BC87_RS19280) | -
UDP-N-acetylglucosamine acyltransferase | (R)-3-Hydroxytetradecanoyl-[acyl-carrier protein] + UDP-N-acetyl-alpha-D-glucosamine(2-) <-> acyl carrier protein + UDP-3-O-(3-hydroxytetradecanoyl)-N-acetylglucosamine | cytosol | 2.3.1.129 | WP_000565966.1 or BC87_RS22240 | -
UDP-N-acetylglucosamine 1-carboxyvinyltransferase (EC 2.5.1.7) | Phosphoenolpyruvate + UDP-N-acetyl-alpha-D-glucosamine(2-) <-> phosphate + UDP-N-acetyl-3-O-(1-carboxyvinyl)-D-glucosamine | cytosol | 2.5.1.7 | WP_000357259.1 or BC87_RS06035 | -
N-Acetylglucosamine-6-Phosphate Deacetylase | N-acetyl-D-glucosamine 6-phosphate(2-) + H2O -> Acetate + D-Glucosamine 6-phosphate | cytosol | 3.5.1.25 | WP_001298738.1 or WP_000271153.1 or BC87_RS19670 | -
Glucosamine-6-Phosphate Deaminase | D-Glucosamine 6-phosphate + H2O -> D-Fructose 6-phosphate + Ammonium | cytosol | 3.5.99.6 | WP_000766900.1 or BC87_RS19665 or WP_001237072.1 | -
Glutamine-Fructose-6-Phosphate Transaminase | D-Fructose 6-phosphate + L-glutamine -> D-Glucosamine 6-phosphate + L-glutamate | cytosol | 2.6.1.16 | 868193.3.4994.peg | -
UDPglucosamine 4-epimerase | UDP-glucosamine <-> UDP-galactosamine | cytosol | - | BC87_RS19280 or WP_001265443.1 | -
Hexokinase (D-Glucosamine:ATP) | ATP + D-Glucosamine -> ADP + D-Glucosamine 6-phosphate + H+ | cytosol | 2.7.1.1, 2.7.1.8 | BC87_RS11395 or WP_001208141.1 | -

Genes: WP_000816471.1, WP_000090613.1, BC87_RS00130, BC87_RS05885, WP_000224705.1, WP_001298738.1, WP_000271153.1, BC87_RS19670, BC87_RS05895, WP_000209026.1, BC87_RS05900, BC87_RS19280, WP_001265443.1, WP_000766900.1, BC87_RS19665, WP_001237072.1, 868193.3.4994.peg, BC87_RS11395, WP_001208141.1, WP_000006625.1, BC87_RS03020, WP_000866672.1, BC87_RS03025, WP_000565966.1, BC87_RS22240, WP_000357259.1, BC87_RS06035, 868193.3.4995_5_4.peg

Subsystem: Aminosugar metabolism